# Metabolic pathways - Salvelinus fontinalis (brook trout) (part 6 of 13)
KEGG pathway sfon01100
Organism: Salvelinus fontinalis (brook trout) (Eukaryotes > Animals > Fishes > other Teleostei)
Genes are placed on KEGG's reference pathway by orthology. The organism may not use every step.

## Tetrahydrofolate biosynthesis, GTP => THF (module M00126, partly present)
9. From the product of step 7: 6-(Hydroxymethyl)-7,8-dihydropterin <=> Dihydropteroate. Reaction R03066. No gene is listed for this step.
10. From the product of step 8: 6-Hydroxymethyl-7,8-dihydropterin diphosphate <=> Dihydropteroate. Reaction R03067. No gene is listed for this step.
11. Dihydropteroate <=> Dihydrofolate. ATP + Dihydropteroate + L-Glutamate <=> ADP + Orthophosphate + Dihydrofolate (R02237, EC 6.3.2.17). Catalysed by folylpolyglutamate synthase: 129818935, 129826117.
12. Dihydrofolate <=> Tetrahydrofolate. Tetrahydrofolate + NAD+ <=> Dihydrofolate + NADH + H+ (R00936, EC 1.5.1.3). Catalysed by dihydrofolate reductase: 129866856. Alternatively: Tetrahydrofolate + NADP+ <=> Dihydrofolate + NADPH + H+ (R00939, EC 1.5.1.3). Catalysed by dihydrofolate reductase: 129866856.

## De novo pyrimidine biosynthesis, glutamine (+ PRPP) => UMP (module M00051, partly present)
1. L-Glutamine <=> Carbamoyl phosphate. 2 ATP + L-Glutamine + HCO3- + H2O <=> 2 ADP + Orthophosphate + L-Glutamate + Carbamoyl phosphate (R00575, EC 6.3.5.5). Catalysed by carbamoyl-phosphate synthase / aspartate carbamoyltransferase / dihydroorotase: 129817429, 129825153.
2. Carbamoyl phosphate <=> N-Carbamoyl-L-aspartate. Carbamoyl phosphate + L-Aspartate <=> Orthophosphate + N-Carbamoyl-L-aspartate (R01397, EC 2.1.3.2). Catalysed by carbamoyl-phosphate synthase / aspartate carbamoyltransferase / dihydroorotase: 129817429, 129825153.
3. N-Carbamoyl-L-aspartate <=> (S)-Dihydroorotate. (S)-Dihydroorotate + H2O <=> N-Carbamoyl-L-aspartate (R01993, EC 3.5.2.3). Catalysed by carbamoyl-phosphate synthase / aspartate carbamoyltransferase / dihydroorotase: 129817429, 129825153.
4. (S)-Dihydroorotate <=> Orotate. (S)-Dihydroorotate + Quinone <=> Orotate + Hydroquinone (R01868, EC 1.3.5.2). Catalysed by dihydroorotate dehydrogenase: 129834395, 129854323.
5. Orotate + 5-Phospho-alpha-D-ribose 1-diphosphate <=> Orotidine 5'-phosphate. Orotidine 5'-phosphate + Diphosphate <=> Orotate + 5-Phospho-alpha-D-ribose 1-diphosphate (R01870, EC 2.4.2.10). Catalysed by uridine monophosphate synthetase: 129816353, 129821343.
6. Orotidine 5'-phosphate <=> UMP. Orotidine 5'-phosphate <=> UMP + CO2 (R00965, EC 4.1.1.23). Catalysed by uridine monophosphate synthetase: 129816353, 129821343.

## Malonate semialdehyde pathway, propanoyl-CoA => acetyl-CoA (module M00013, partly present)
1. Propanoyl-CoA <=> Propenoyl-CoA. Electron-transferring flavoprotein + Propanoyl-CoA <=> Reduced electron-transferring flavoprotein + Propenoyl-CoA (R04432, EC 1.3.8.1). Catalysed by butyryl-CoA dehydrogenase: acads. Alternatively: Propanoyl-CoA + Oxygen <=> Propenoyl-CoA + Hydrogen peroxide (R12356, EC 1.3.3.6). Catalysed by acyl-CoA oxidase: 129837964, 129839251, acox3.
2. Propenoyl-CoA <=> 3-Hydroxypropionyl-CoA. 3-Hydroxypropionyl-CoA <=> Propenoyl-CoA + H2O (R03045, EC 4.2.1.17). Catalysed by enoyl-CoA hydratase: echs1; enoyl-CoA hydratase / 3-hydroxyacyl-CoA dehydrogenase / 3,2-trans-enoyl-CoA isomerase: ehhadh; enoyl-CoA hydratase / long-chain 3-hydroxyacyl-CoA dehydrogenase: hadhab, 129813139.
3. 3-Hydroxypropionyl-CoA <=> 3-Hydroxypropanoate. 3-Hydroxypropanoate + CoA <=> 3-Hydroxypropionyl-CoA + H2O (R03158, EC 3.1.2.4). Catalysed by 3-hydroxyisobutyryl-CoA hydrolase: hibch (129821370).
4. 3-Hydroxypropanoate <=> 3-Oxopropanoate. Reaction R01608. No gene is listed for this step.
5. 3-Oxopropanoate <=> Acetyl-CoA. 3-Oxopropanoate + CoA + NAD+ <=> Acetyl-CoA + CO2 + NADH + H+ (R00705, EC 1.2.1.18, 1.2.1.27). Catalysed by malonate-semialdehyde dehydrogenase (acetylating) / methylmalonate-semialdehyde dehydrogenase: aldh6a1 (129811677), 129817210, 129825360. Alternatively: 3-Oxopropanoate + CoA + NADP+ <=> Acetyl-CoA + CO2 + NADPH + H+ (R00706, EC 1.2.1.18). Catalysed by malonate-semialdehyde dehydrogenase (acetylating) / methylmalonate-semialdehyde dehydrogenase: aldh6a1, 129817210, 129825360.

## Heme biosynthesis, bacteria, glutamyl-tRNA => coproporphyrin III => heme (module M00926, partly present)
1. L-Glutamyl-tRNA(Glu) <=> (S)-4-Amino-5-oxopentanoate. Reaction R04109. No gene is listed for this step.
2. (S)-4-Amino-5-oxopentanoate <=> 5-Aminolevulinate. Reaction R02272. No gene is listed for this step.
3. 5-Aminolevulinate <=> Porphobilinogen. Reaction R00036 (129818427, 129863912), as in step 2 of module M00868.
4. Porphobilinogen <=> Hydroxymethylbilane. Reaction R00084 (129821812, 129832419, hmbsa), as in step 3 of module M00868.
5. Hydroxymethylbilane <=> Uroporphyrinogen III. Reaction R03165 (129842527, 129845948), as in step 4 of module M00868.
6. Uroporphyrinogen III <=> Coproporphyrinogen III. Reaction R03197 (129814093, 129824044), as in step 5 of module M00868.
7. Coproporphyrinogen III <=> Coproporphyrin III. Coproporphyrinogen III + 3 Oxygen <=> Coproporphyrin III + 3 Hydrogen peroxide (R04178, EC 1.3.3.15). Catalysed by protoporphyrinogen/coproporphyrinogen III oxidase: 129837533, 129857309.
8. Coproporphyrin III <=> Fe-coproporphyrin III. Fe-coproporphyrin III + 2 H+ <=> Coproporphyrin III + Fe2+ (R11329, EC 4.99.1.9). Catalysed by protoporphyrin/coproporphyrin ferrochelatase: fech.
9. Fe-coproporphyrin III <=> Heme. Reaction R11522. No gene is listed for this step.

## C19-Steroid hormone biosynthesis (androgen backdoor pathway), pregnenolone => androsterone => dihydrotestosterone (module M00977, partly present)
1. Pregnenolone <=> 17alpha-Hydroxypregnenolone. Reaction R03783 (cyp17a1), as in step 1 of module M00110.
2. 17alpha-Hydroxypregnenolone <=> 17alpha-Hydroxyprogesterone. 17alpha-Hydroxypregnenolone + NAD+ <=> 17alpha-Hydroxyprogesterone + NADH + H+ (R03327, EC 1.1.1.145, 5.3.3.1). Catalysed by 3beta-hydroxy-Delta5-steroid dehydrogenase / steroid Delta-isomerase: hsd3b1.
3. 17alpha-Hydroxyprogesterone <=> 5alpha-Pregnan-17alpha-ol-3,20-dione. 5alpha-Pregnan-17alpha-ol-3,20-dione + NADP+ <=> 17alpha-Hydroxyprogesterone + NADPH + H+ (R13215, EC 1.3.1.22). Catalysed by 3-oxo-5-alpha-steroid 4-dehydrogenase 1: srd5a1.
4. 5alpha-Pregnan-17alpha-ol-3,20-dione <=> 5alpha-Pregnane-3alpha,17alpha-diol-20-one. Reaction R13216 or R13217. No gene is listed for this step.
5. 5alpha-Pregnane-3alpha,17alpha-diol-20-one <=> Androsterone. 5alpha-Pregnane-3alpha,17alpha-diol-20-one + [Reduced NADPH---hemoprotein reductase] + Oxygen <=> Androsterone + Acetate + [Oxidized NADPH---hemoprotein reductase] + H2O (R13218, EC 1.14.14.32). Catalysed by steroid 17alpha-monooxygenase / 17alpha-hydroxyprogesterone deacetylase: cyp17a1.
6. Androsterone <=> Androstan-3alpha,17beta-diol. Androsterone + NADPH + H+ <=> Androstan-3alpha,17beta-diol + NADP+ (R13219, EC 1.1.1.64). Catalysed by testosterone 17beta-dehydrogenase (NADP+): 129826589, hsd17b3.
7. Androstan-3alpha,17beta-diol <=> Dihydrotestosterone. Androstan-3alpha,17beta-diol + NAD+ <=> Dihydrotestosterone + NADH + H+ (R04330, EC 1.1.1.-). Catalysed by 11-cis-retinol dehydrogenase / 3alpha-hydroxysteroid dehydrogenase: 129815737, 129851525.

## NAD biosynthesis, aspartate => quinolinate => NAD (module M00115, partly present)
1. L-Aspartate <=> Iminoaspartate. L-Aspartate + NAD+ <=> Iminoaspartate + NADH + H+ (R07410, EC 1.4.1.21). Catalysed by aspartate dehydrogenase: 129834015, 129834032. Alternatively: L-Aspartate + NADP+ <=> Iminoaspartate + NADPH + H+ (R07407, EC 1.4.1.21). Catalysed by aspartate dehydrogenase: 129834015, 129834032.
2. Iminoaspartate <=> Quinolinate. Reaction R04292. No gene is listed for this step.
3. Quinolinate <=> Nicotinate D-ribonucleotide. Reaction R03348 (129839440), as in step 7 of module M00912.
4. Nicotinate D-ribonucleotide <=> Deamino-NAD+. Reaction R03005 (129814128, 129823875, 129824003, nmnat1), as in step 8 of module M00912.
5. Deamino-NAD+ <=> NAD+. Reaction R00257 (nadsyn1), as in step 9 of module M00912.

## O-glycan biosynthesis, mucin type core (module M00056, partly present)
1. [Protein]-L-serine + UDP-N-acetyl-D-galactosamine <=> Tn antigen. UDP-N-acetyl-D-galactosamine + [Protein]-L-serine <=> UDP + Tn antigen (R05907, EC 2.4.1.41). Catalysed by polypeptide N-acetylgalactosaminyltransferase: 129811260, 129811913, 129811916, 129813291, 129814601, galnt3 (129816310), 129816339, 129816345, galnt14 (129817441), 129818091, 129818608, 129820137, 129820200, 129820201, 129821304, 129821334, 129821337, 129822574, galnt11 (129823090), 129825133, galnt9 (129826513), galnt2 (129828835), 129829635, 129830816, 129830817, 129832027, 129834466, 129838597, 129838713, 129838714, 129841097, galntl6 (129841353), 129852714, 129853453, galnt1 (129857017), 129859167, galnt6 (129860519), 129861166, 129862146, 129862392, 129862395, 129863444, 129864780, 129864781, 129865003, 129866785, 129868329.
2. Tn antigen <=> Thomsen-Friedenreich antigen. UDP-D-galactose + Tn antigen <=> UDP + Thomsen-Friedenreich antigen (R05908, EC 2.4.1.122). Catalysed by glycoprotein-N-acetylgalactosamine 3-beta-galactosyltransferase: 129820073, 129829662, 129831012, 129833560, c1galt1lb (129848116), 129860543; C1GALT1-specific chaperone 1: c1galt1c1 (129828007), 129858219.
3. Thomsen-Friedenreich antigen <=> (Gal)1 (GalNAc)1 (GlcNAc)1 (Ser/Thr)1. UDP-N-acetyl-D-glucosamine + Thomsen-Friedenreich antigen <=> UDP + G00025 (R05912, EC 2.4.1.102). Catalysed by N-acetylglucosaminyltransferase 3, mucin type: 129834422; beta-1,6-N-acetylglucosaminyltransferase 4: 129811763, 129818769.
4. From the product of step 1: Tn antigen <=> (GalNAc)1 (GlcNAc)1 (Ser/Thr)1. Reaction R05909. No gene is listed for this step.
5. (GalNAc)1 (GlcNAc)1 (Ser/Thr)1 <=> (GalNAc)1 (GlcNAc)2 (Ser/Thr)1. UDP-N-acetyl-D-glucosamine + G00028 <=> UDP + G00029 (R05915, EC 2.4.1.148). Catalysed by N-acetylglucosaminyltransferase 3, mucin type: 129834422.
6. From the product of step 1: Tn antigen <=> (GalNAc)1 (GlcNAc)1 (Ser/Thr)1. Reaction R05910. No gene is listed for this step.

## Betaine degradation, bacteria, betaine => pyruvate (module M00975, partly present)
1. Betaine <=> N,N-Dimethylglycine. Reaction R13016. No gene is listed for this step.
2. N,N-Dimethylglycine <=> Sarcosine. Reaction R01565 (dmgdh), as in step 2 of module M00974.
3. Sarcosine <=> Glycine. Sarcosine + H2O + Oxygen <=> Glycine + Formaldehyde + Hydrogen peroxide (R00610, EC 1.5.3.1). Catalysed by sarcosine oxidase / L-pipecolate oxidase: pipox (129831865).
4. Glycine <=> L-Serine. Reaction R00945 (129844835, shmt2), as in step 1 of module M00141.
5. L-Serine <=> Pyruvate. L-Serine <=> Pyruvate + Ammonia (R00220, EC 4.3.1.17, 4.3.1.19). Catalysed by threonine dehydratase: 129836284, 129852998; L-serine/L-threonine ammonia-lyase: sdsl (129811883), 129825821, 129852781.

## Galactose degradation, Leloir pathway, galactose => alpha-D-glucose-1P (module M00632, partly present)
1. D-Galactose <=> alpha-D-Galactose (R10619, EC 5.1.3.3). Catalysed by aldose 1-epimerase: galm (129858766).
2. alpha-D-Galactose <=> alpha-D-Galactose 1-phosphate. Reaction R01092. No gene is listed for this step.
3. alpha-D-Galactose 1-phosphate + UDP-glucose <=> UDP-alpha-D-galactose + D-Glucose 1-phosphate. UDP-glucose + alpha-D-Galactose 1-phosphate <=> D-Glucose 1-phosphate + UDP-alpha-D-galactose (R00955, EC 2.7.7.12). Catalysed by UDPglucose--hexose-1-phosphate uridylyltransferase: galt (129810648).
4. UDP-alpha-D-galactose <=> UDP-glucose. UDP-glucose <=> UDP-alpha-D-galactose (R00291, EC 5.1.3.2). Catalysed by UDP-glucose 4-epimerase: 129811549, 129812776.

## C21-Steroid hormone biosynthesis, progesterone => corticosterone/aldosterone (module M00108, partly present)
1. Progesterone <=> 11-Deoxycorticosterone. Progesterone + [Reduced NADPH---hemoprotein reductase] + Oxygen <=> 11-Deoxycorticosterone + [Oxidized NADPH---hemoprotein reductase] + H2O (R02213, EC 1.14.14.16). Catalysed by steroid 21-monooxygenase: 129856894, 129856905.
2. 11-Deoxycorticosterone <=> Corticosterone. 11-Deoxycorticosterone + 2 Reduced ferredoxin + Oxygen + 2 H+ <=> Corticosterone + 2 Oxidized ferredoxin + H2O (R03851, EC 1.14.15.4). Catalysed by steroid 11beta-monooxygenase: 129841898.
3. Corticosterone <=> 18-Hydroxycorticosterone. Reaction R03262. No gene is listed for this step.
4. 18-Hydroxycorticosterone <=> Aldosterone. Reaction R03263. No gene is listed for this step.

## Glutathione biosynthesis, glutamate => glutathione (module M00118, partly present)
1. L-Glutamate <=> gamma-L-Glutamyl-L-cysteine. ATP + L-Glutamate + L-Cysteine <=> ADP + Orthophosphate + gamma-L-Glutamyl-L-cysteine (R00894, EC 6.3.2.2). Catalysed by glutamate---cysteine ligase catalytic subunit: gclc (129828701), 129860055.
2. gamma-L-Glutamyl-L-cysteine <=> Glutathione. ATP + gamma-L-Glutamyl-L-cysteine + Glycine <=> ADP + Orthophosphate + Glutathione (R00497, EC 6.3.2.3). Catalysed by glutathione synthase: gss (129830095).

## Phosphatidylethanolamine (PE) biosynthesis, PA => PS => PE (module M00093, partly present)
1. Phosphatidate <=> CDP-diacylglycerol. CTP + Phosphatidate <=> Diphosphate + CDP-diacylglycerol (R01799, EC 2.7.7.41). Catalysed by phosphatidate cytidylyltransferase: 129826541, cds1 (129826781), 129853027, 129853484.
2. CDP-diacylglycerol <=> Phosphatidylserine. Reaction R01800. No gene is listed for this step.
3. Phosphatidylserine <=> Phosphatidylethanolamine. Phosphatidylserine <=> Phosphatidylethanolamine + CO2 (R02055, EC 4.1.1.65). Catalysed by phosphatidylserine decarboxylase: 129818315, pisd (129863826).

## UDP-GlcA biosynthesis, myo-inositol => GlcA => UDP-GlcA (module M00994, partly present)
1. myo-Inositol <=> D-Glucuronate. myo-Inositol + Oxygen <=> D-Glucuronate + H2O (R01184, EC 1.13.99.1). Catalysed by inositol oxygenase: miox (129862241).
2. D-Glucuronate <=> D-Glucuronate 1-phosphate. ATP + D-Glucuronate <=> ADP + D-Glucuronate 1-phosphate (R01476, EC 2.7.1.43). Catalysed by glucuronokinase: gkup (129832166).
3. D-Glucuronate 1-phosphate <=> UDP-glucuronate. Reaction R01381. No gene is listed for this step.

## Further reactions
Obtusifoliol <=> 4alpha-Methyl-5alpha-ergosta-8,14,24(28)-trien-3beta-ol. Obtusifoliol + 3 [Reduced NADPH---hemoprotein reductase] + 3 Oxygen <=> 4alpha-Methyl-5alpha-ergosta-8,14,24(28)-trien-3beta-ol + Formate + 3 [Oxidized NADPH---hemoprotein reductase] + 4 H2O (R05731, EC 1.14.14.154). Catalysed by sterol 14alpha-demethylase: 129819960, 129831126.
4alpha-Methyl-5alpha-ergosta-8,14,24(28)-trien-3beta-ol <=> 4alpha-Methylfecosterol. 4alpha-Methyl-5alpha-ergosta-8,14,24(28)-trien-3beta-ol + NADPH + H+ <=> 4alpha-Methylfecosterol + NADP+ (R07483, EC 1.3.1.70). Catalysed by Delta14-sterol reductase: 129868921.
4alpha-Methylfecosterol <=> 24-Methylenelophenol (R07484, EC 5.3.3.5). Catalysed by cholestenol Delta-isomerase: ebp.
Delta7-Avenasterol <=> 5-Dehydroavenasterol. Delta7-Avenasterol + 2 Ferrocytochrome b5 + Oxygen + 2 H+ <=> 5-Dehydroavenasterol + 2 Ferricytochrome b5 + 2 H2O (R07486, EC 1.14.19.20). Catalysed by Delta7-sterol 5-desaturase: sc5d, 129835897.
5-Dehydroavenasterol <=> Isofucosterol (R07487, EC 1.3.1.21). Catalysed by 7-dehydrocholesterol reductase: 129854061.
Isofucosterol <=> beta-Sitosterol. Isofucosterol + NADPH + H+ <=> beta-Sitosterol + NADP+ (R07488, EC 1.3.1.-). Catalysed by Delta24-sterol reductase: 129855359, 129869642.
Episterol <=> 5-Dehydroepisterol. Episterol + 2 Ferrocytochrome b5 + Oxygen + 2 H+ <=> 5-Dehydroepisterol + 2 Ferricytochrome b5 + 2 H2O (R07491, EC 1.14.19.20). Catalysed by Delta7-sterol 5-desaturase: sc5d, 129835897.
5-Dehydroepisterol <=> 24-Methylenecholesterol (R07492, EC 1.3.1.21). Catalysed by 7-dehydrocholesterol reductase: 129854061.
24-Methylenecholesterol <=> Campesterol. 24-Methylenecholesterol + NADPH + H+ <=> Campesterol + NADP+ (R07493, EC 1.3.1.-). Catalysed by Delta24-sterol reductase: 129855359, 129869642.
(3S)-Citramalyl-CoA <=> Acetyl-CoA + Pyruvate (R00237, EC 4.1.3.25). Catalysed by (S)-citramalyl-CoA lyase: clybl (129821418).
OPC8-CoA <=> trans-2-Enoyl-OPC8-CoA. OPC8-CoA + FAD <=> trans-2-Enoyl-OPC8-CoA + FADH2 (R07888, EC 1.3.3.6). Catalysed by acyl-CoA oxidase: 129837964, 129839251, acox3.
3-Oxo-OPC8-CoA <=> OPC6-CoA. OPC6-CoA + Acetyl-CoA <=> CoA + 3-Oxo-OPC8-CoA (R07891, EC 2.3.1.16). Catalysed by acetyl-CoA acyltransferase 1: 129847381.
OPC6-CoA <=> trans-2-Enoyl-OPC6-CoA. OPC6-CoA + FAD <=> trans-2-Enoyl-OPC6-CoA + FADH2 (R07892, EC 1.3.3.6). Catalysed by acyl-CoA oxidase: 129837964, 129839251, acox3.
3-Oxo-OPC6-CoA <=> OPC4-CoA. OPC4-CoA + Acetyl-CoA <=> CoA + 3-Oxo-OPC6-CoA (R07895, EC 2.3.1.16). Catalysed by acetyl-CoA acyltransferase 1: 129847381.
OPC4-CoA <=> trans-2-Enoyl-OPC4-CoA. OPC4-CoA + FAD <=> trans-2-Enoyl-OPC4-CoA + FADH2 (R07896, EC 1.3.3.6). Catalysed by acyl-CoA oxidase: 129837964, 129839251, acox3.
3-Oxo-OPC4-CoA <=> (+)-7-Isojasmonic acid CoA. (+)-7-Isojasmonic acid CoA + Acetyl-CoA <=> CoA + 3-Oxo-OPC4-CoA (R07899, EC 2.3.1.16). Catalysed by acetyl-CoA acyltransferase 1: 129847381.
Pyruvate <=> Oxaloacetate. ATP + Pyruvate + HCO3- <=> ADP + Orthophosphate + Oxaloacetate (R00344, EC 6.4.1.1). Catalysed by pyruvate carboxylase: 129863965, 129868891.
Citrate <=> Acetyl-CoA. ATP + Citrate + CoA <=> ADP + Orthophosphate + Acetyl-CoA + Oxaloacetate (R00352, EC 2.3.3.8). Catalysed by ATP citrate (pro-S)-lyase: 129829262, 129829550, 129832984.
(2S)-Ethylmalonyl-CoA <=> (2R)-Ethylmalonyl-CoA (R09979, EC 5.1.99.1). Catalysed by methylmalonyl-CoA/ethylmalonyl-CoA epimerase: 129834398, mcee.
2-Oxoglutarate <=> L-Glutamate. L-Glutamate + NADP+ + H2O <=> 2-Oxoglutarate + Ammonia + NADPH + H+ (R00248, EC 1.4.1.3). Catalysed by glutamate dehydrogenase (NAD(P)+): 129823763, 129829080, 129836247, 129852141.
D-Erythrose 4-phosphate + Glycerone phosphate <=> Sedoheptulose 1,7-bisphosphate. Sedoheptulose 1,7-bisphosphate <=> Glycerone phosphate + D-Erythrose 4-phosphate (R01829, EC 4.1.2.13). Catalysed by fructose-bisphosphate aldolase, class I: 129822203, 129827790, 129831998, 129854245, 129855704, 129857932, 129860392, aldocb, 129868209.
3-Methyl-2-oxobutanoic acid <=> L-Valine. L-Valine + 2-Oxoglutarate <=> 3-Methyl-2-oxobutanoic acid + L-Glutamate (R01214, EC 2.6.1.42). Catalysed by branched-chain amino acid aminotransferase: 129825142, 129833457, bcat1.
(S)-3-Methyl-2-oxopentanoic acid <=> L-Isoleucine. L-Isoleucine + 2-Oxoglutarate <=> (S)-3-Methyl-2-oxopentanoic acid + L-Glutamate (R02199, EC 2.6.1.42). Catalysed by branched-chain amino acid aminotransferase: 129825142, 129833457, bcat1.
D-Glycerate <=> 2-Phospho-D-glycerate. D-Glycerate + ATP <=> 2-Phospho-D-glycerate + ADP (R08572, EC 2.7.1.165). Catalysed by glycerate 2-kinase: 129851173.
L-Glutamate <=> L-Glutamyl-tRNA(Glu). tRNA(Glu) + L-Glutamate + ATP <=> L-Glutamyl-tRNA(Glu) + Diphosphate + AMP (R05578, EC 6.1.1.17). Catalysed by glutamyl-tRNA synthetase: ears2 (129839316); bifunctional glutamyl/prolyl-tRNA synthetase: 129812555, 129834316.
Malonyl-[acp] methyl ester <=> 3-Ketoglutaryl-[acp] methyl ester. Malonyl-[acp] methyl ester + Malonyl-[acyl-carrier protein] <=> 3-Ketoglutaryl-[acp] methyl ester + CO2 + Acyl-carrier protein (R10115, EC 2.3.1.179). Catalysed by 3-oxoacyl-[acyl-carrier-protein] synthase II: oxsm.
Glutaryl-[acp] methyl ester <=> 3-Ketopimeloyl-[acp] methyl ester. Glutaryl-[acp] methyl ester + Malonyl-[acyl-carrier protein] <=> 3-Ketopimeloyl-[acp] methyl ester + CO2 + Acyl-carrier protein (R10119, EC 2.3.1.179). Catalysed by 3-oxoacyl-[acyl-carrier-protein] synthase II: oxsm.
alpha-D-Sedoheptulopyranose 7-phosphate <=> 2-epi-5-epi-Valiolone. alpha-D-Sedoheptulopyranose 7-phosphate <=> 2-epi-5-epi-Valiolone + Orthophosphate (R10937, EC 4.2.3.152). Catalysed by 2-epi-5-epi-valiolone synthase: 129851125.
Dodecanoyl-[acyl-carrier protein] <=> Dodecanoic acid. Dodecanoyl-[acyl-carrier protein] + H2O <=> Acyl-carrier protein + Dodecanoic acid (R04014, EC 3.1.2.21). Catalysed by medium-chain acyl-[acyl-carrier-protein] hydrolase: olah (129819599).
Uridine <=> alpha-D-Ribose 1-phosphate. Uridine + Orthophosphate <=> Uracil + alpha-D-Ribose 1-phosphate (R01876, EC 2.4.2.3). Catalysed by uridine phosphorylase: 129816334, upp2 (129821328), 129845297, 129845308.
Riboflavin <=> FMN. ATP + Riboflavin <=> ADP + FMN (R00549, EC 2.7.1.26). Catalysed by riboflavin kinase: 129826037, rfk (129853217).
FMN <=> FAD. ATP + FMN <=> Diphosphate + FAD (R00161, EC 2.7.7.2). Catalysed by FAD synthetase: 129857094, 129857098.
1-Phosphatidyl-D-myo-inositol <=> (GlcNAc)1 (Ino-P)1. UDP-N-acetyl-D-glucosamine + 1-Phosphatidyl-D-myo-inositol <=> UDP + G00143 (R05916, EC 2.4.1.198). Catalysed by phosphatidylinositol N-acetylglucosaminyltransferase subunit A: 129816795, piga (129820779); phosphatidylinositol N-acetylglucosaminyltransferase subunit C: pigc (129855346); phosphatidylinositol N-acetylglucosaminyltransferase subunit Q: pigq (129833377); phosphatidylinositol N-acetylglucosaminyltransferase subunit P: 129868406; dolichol phosphate-mannose biosynthesis regulatory protein: dpm2 (129818901), 129863616; phosphatidylinositol N-acetylglucosaminyltransferase subunit Y: pyurf (129862149).
(GlcNAc)1 (Ino-P)1 <=> (GlcN)1 (Ino-P)1. G00143 + H2O <=> G00144 + Acetate (R05917, EC 3.5.1.89). Catalysed by N-acetylglucosaminylphosphatidylinositol deacetylase: pigl (129817860).
(GlcN)1 (Ino(acyl)-P)1 <=> (GlcN)1 (Ino(acyl)-P)1 (Man)1. Dolichyl phosphate D-mannose + G00145 <=> Dolichyl phosphate + G00146 (R05919, EC 2.4.1.-). Catalysed by GPI mannosyltransferase 1 subunit M: pigm (129859269); GPI mannosyltransferase 1 subunit X: pigx (129810611).
(GlcN)1 (Ino(acyl)-P)1 (Man)2 <=> (GlcN)1 (Ino(acyl)-P)1 (Man)2 (EtN)1 (P)1. G13128 + Phosphatidylethanolamine <=> G00148 + 1,2-Diacyl-sn-glycerol (R12351, EC 2.7.-.-). Catalysed by GPI ethanolamine phosphate transferase 1: pign (129822978).
(GlcN)1 (Ino(acyl)-P)1 (Man)2 (EtN)1 (P)1 <=> (GlcN)1 (Ino(acyl)-P)1 (Man)3 (EtN)1 (P)1. Dolichyl phosphate D-mannose + G00148 <=> Dolichyl phosphate + G00149 (R05922, EC 2.4.1.-). Catalysed by GPI mannosyltransferase 3: pigb (129854237).
L-Cystathionine <=> L-Homocysteine. L-Cystathionine + H2O <=> L-Homocysteine + Ammonia + Pyruvate (R01286, EC 4.4.1.13). Catalysed by kynurenine---oxoglutarate transaminase / cysteine-S-conjugate beta-lyase / glutamine---phenylpyruvate transaminase: kyat1 (129818207), 129869433.
L-Homocysteine <=> L-Methionine. 5-Methyltetrahydrofolate + L-Homocysteine <=> Tetrahydrofolate + L-Methionine (R00946, EC 2.1.1.13). Catalysed by 5-methyltetrahydrofolate--homocysteine methyltransferase: mtr (129842276).
Cob(II)yrinate a,c diamide <=> Adenosyl cobyrinate a,c diamide. 2 ATP + 2 Cob(II)yrinate a,c diamide + [Reduced NADPH---hemoprotein reductase] <=> 2 Triphosphate + 2 Adenosyl cobyrinate a,c diamide + [Oxidized NADPH---hemoprotein reductase] (R12184, EC 2.5.1.17). Catalysed by cob(I)alamin adenosyltransferase: mmab (129826014).
5-Carboxy-2-pentenoyl-CoA <=> (3S)-3-Hydroxyadipyl-CoA. 5-Carboxy-2-pentenoyl-CoA + H2O <=> (3S)-3-Hydroxyadipyl-CoA (R06942, EC 4.2.1.17). Catalysed by enoyl-CoA hydratase: echs1; enoyl-CoA hydratase / 3-hydroxyacyl-CoA dehydrogenase / 3,2-trans-enoyl-CoA isomerase: ehhadh; enoyl-CoA hydratase / long-chain 3-hydroxyacyl-CoA dehydrogenase: hadhab, 129813139.
(3S)-3-Hydroxyadipyl-CoA <=> 3-Oxoadipyl-CoA. (3S)-3-Hydroxyadipyl-CoA + NAD+ <=> 3-Oxoadipyl-CoA + NADH + H+ (R06941, EC 1.1.1.35). Catalysed by 3-hydroxyacyl-CoA dehydrogenase: 129845922, 129845923; enoyl-CoA hydratase / 3-hydroxyacyl-CoA dehydrogenase / 3,2-trans-enoyl-CoA isomerase: ehhadh.
D-Fructose 6-phosphate <=> D-Mannose 6-phosphate. D-Mannose 6-phosphate <=> D-Fructose 6-phosphate (R00772, EC 5.3.1.8). Catalysed by mannose-6-phosphate isomerase: mpi (129862807).
L-Galactose <=> L-Galactono-1,4-lactone. L-Galactose + NAD+ <=> L-Galactono-1,4-lactone + NADH + H+ (R07675, EC 1.1.1.122). Catalysed by D-threo-aldose 1-dehydrogenase: 129825011, 129833456.
Oxaloacetate <=> L-Aspartate. L-Aspartate + 2-Oxoglutarate <=> Oxaloacetate + L-Glutamate (R00355, EC 2.6.1.1). Catalysed by aspartate aminotransferase, cytoplasmic: got1l1, 129828735, 129844117, 129851332, 129859794; aspartate aminotransferase, mitochondrial: 129834498, 129854215, got2a, 129867080.
Pyruvate <=> L-Alanine. L-Alanine + 2-Oxoglutarate <=> Pyruvate + L-Glutamate (R00258, EC 2.6.1.2). Catalysed by alanine transaminase: 129813722, 129813770, 129823112, 129824196, 129834340, 129854151, 129859141, 129869326.
L-Glutamate <=> N-Acetyl-L-glutamate. Acetyl-CoA + L-Glutamate <=> CoA + N-Acetyl-L-glutamate (R00259, EC 2.3.1.1). Catalysed by N-acetylglutamate synthase: nags (129832896).
7,8-Dihydroneopterin 3'-triphosphate <=> 6-Carboxy-5,6,7,8-tetrahydropterin. 7,8-Dihydroneopterin 3'-triphosphate + H2O <=> 6-Carboxy-5,6,7,8-tetrahydropterin + Acetaldehyde + Triphosphate (R09959, EC 4.1.2.50). Catalysed by 6-pyruvoyltetrahydropterin/6-carboxytetrahydropterin synthase: pts.
Acetate <=> Acetyl-CoA. ATP + Acetate + CoA <=> AMP + Diphosphate + Acetyl-CoA (R00235, EC 6.2.1.1). Catalysed by acetyl-CoA synthetase: 129813336, 129823557, 129825554, 129830294, acss1 (129836230), 129860965.
L-Gulonate <=> L-Gulono-1,4-lactone. L-Gulono-1,4-lactone + H2O <=> L-Gulonate (R02933, EC 3.1.1.17). Catalysed by gluconolactonase: 129842925, 129842929.
2-Oxo-3-hydroxy-4-phosphobutanoate <=> O-Phospho-4-hydroxy-L-threonine. O-Phospho-4-hydroxy-L-threonine + 2-Oxoglutarate <=> 2-Oxo-3-hydroxy-4-phosphobutanoate + L-Glutamate (R05085, EC 2.6.1.52). Catalysed by phosphoserine aminotransferase: psat1.
Pyridoxine phosphate <=> Pyridoxal phosphate. Pyridoxine phosphate + Oxygen <=> Hydrogen peroxide + Pyridoxal phosphate (R00278, EC 1.4.3.5). Catalysed by pyridoxamine 5'-phosphate oxidase: 129829235, 129844797.
Thiamin monophosphate <=> Thiamine. Thiamin monophosphate + H2O <=> Thiamine + Orthophosphate (R02135, EC 3.1.3.1, 3.1.3.2). Catalysed by alkaline phosphatase: 129815159, 129850187, 129850197, alp3, alpi.1, alpi.2; low molecular weight phosphotyrosine protein phosphatase: acp1 (129825262).
Thiamine <=> Thiamin diphosphate. ATP + Thiamine <=> AMP + Thiamin diphosphate (R00619, EC 2.7.6.2). Catalysed by thiamine pyrophosphokinase: tpk1 (129822981).
L-Tryptophan <=> Tryptamine. L-Tryptophan <=> Tryptamine + CO2 (R00685, EC 4.1.1.105, 4.1.1.28). Catalysed by aromatic-L-amino-acid/L-tryptophan decarboxylase: 129837783, 129857586.
2-trans,6-trans-Farnesal <=> Farnesoic acid. 2-trans,6-trans-Farnesal + NAD+ + H2O <=> Farnesoic acid + NADH + H+ (R08146, EC 1.2.1.3). Catalysed by aldehyde dehydrogenase (NAD+): 129822398, 129822399, aldh16a1, 129827587, 129831638, 129837367, 129857315, aldh3a2b.
L-Threonine <=> 2-Oxobutanoate. L-Threonine <=> 2-Oxobutanoate + Ammonia (R00996, EC 4.3.1.19). Catalysed by threonine dehydratase: 129836284, 129852998; L-serine/L-threonine ammonia-lyase: sdsl, 129825821, 129852781.
L-Cystathionine <=> L-Cysteine. L-Cystathionine + H2O <=> L-Cysteine + Ammonia + 2-Oxobutanoate (R01001, EC 4.4.1.1). Catalysed by cystathionine gamma-lyase: 129810907, 129867320.
L-Tyrosine <=> Tyramine. L-Tyrosine <=> Tyramine + CO2 (R00736, EC 4.1.1.28). Catalysed by aromatic-L-amino-acid/L-tryptophan decarboxylase: 129837783, 129857586.
Ammonia <=> L-Glutamine. ATP + L-Glutamate + Ammonia <=> ADP + Orthophosphate + L-Glutamine (R00253, EC 6.3.1.2). Catalysed by glutamine synthetase: 129814026, 129818498, 129824101, 129855455, glulb (129869571).
(2R)-3-Sulfolactate <=> 3-Sulfopyruvate. (2R)-3-Sulfolactate + NAD+ <=> 3-Sulfopyruvate + NADH + H+ (R07136, EC 1.1.1.37). Catalysed by malate dehydrogenase: 129838566, 129839455, 129864903; malate dehydrogenase: 129818495, 129868375.
N-Acetylornithine <=> L-Ornithine. N-Acetylornithine + H2O <=> Acetate + L-Ornithine (R00669, EC 3.5.1.14). Catalysed by aminoacylase: 129842128.
L-Aspartate <=> beta-Alanine. L-Aspartate <=> beta-Alanine + CO2 (R00489, EC 4.1.1.11, 4.1.1.15). Catalysed by glutamate decarboxylase: 129813926, 129814081, 129816286, gad1a, 129824317, gad2; sulfinoalanine decarboxylase / aspartate 1-decarboxylase: 129836168, 129853073.
Acetoacetate <=> (R)-3-Hydroxybutanoate. (R)-3-Hydroxybutanoate + NAD+ <=> Acetoacetate + NADH + H+ (R01361, EC 1.1.1.30). Catalysed by 3-hydroxybutyrate dehydrogenase: bdh1 (129823279).
Spermine <=> 3-Aminopropanal. Spermine + Oxygen + H2O <=> Spermidine + 3-Aminopropanal + Hydrogen peroxide (R09076, EC 1.5.3.16). Catalysed by spermine oxidase: 129841376, smox (129855800).
3-Aminopropanal <=> beta-Alanine. 3-Aminopropanal + NAD+ + H2O <=> beta-Alanine + NADH + H+ (R00904, EC 1.2.1.3, 1.2.1.5). Catalysed by aldehyde dehydrogenase (NAD+): 129822398, 129822399, aldh16a1, 129827587, 129831638, 129837367, 129857315, aldh3a2b; aldehyde dehydrogenase (NAD(P)+): 129833596, 129833608, aldh3b4 (129853183); aldehyde dehydrogenase family 9 member A1: aldh9a1a.1, aldh9a1b; aldehyde dehydrogenase family 7 member A1: aldh7a1.
dTDP-glucose <=> dTDP-4-oxo-6-deoxy-D-glucose. dTDP-glucose <=> dTDP-4-oxo-6-deoxy-D-glucose + H2O (R06513, EC 4.2.1.46). Catalysed by dTDP-glucose 4,6-dehydratase: 129840628, 129859842.
N-Acetyl-alpha-D-galactosamine 1-phosphate <=> UDP-N-acetyl-D-galactosamine. UTP + N-Acetyl-alpha-D-galactosamine 1-phosphate <=> Diphosphate + UDP-N-acetyl-D-galactosamine (R10183, EC 2.7.7.83). Catalysed by UDP-N-acetylglucosamine/UDP-N-acetylgalactosamine diphosphorylase: uap1l1, 129855420, 129869607.
Glycerone <=> Glycerone phosphate. ATP + Glycerone <=> ADP + Glycerone phosphate (R01011, EC 2.7.1.29). Catalysed by triose/dihydroxyacetone kinase / FAD-AMP lyase (cyclizing): tkfc (129866018).
(S)-Malate <=> Pyruvate + CO2. (S)-Malate + NADP+ <=> Pyruvate + CO2 + NADPH + H+ (R00216, EC 1.1.1.40). Catalysed by malate dehydrogenase (oxaloacetate-decarboxylating)(NADP+): me3 (129816115), 129820702, 129837365, 129857790.
Sulfate <=> Adenylyl sulfate. ATP + Sulfate <=> Diphosphate + Adenylyl sulfate (R00529, EC 2.7.7.4). Catalysed by 3'-phosphoadenosine 5'-phosphosulfate synthase: papss2b (129827782), 129836354, papss1 (129855945).
Adenylyl sulfate <=> 3'-Phosphoadenylyl sulfate. ATP + Adenylyl sulfate <=> ADP + 3'-Phosphoadenylyl sulfate (R00509, EC 2.7.1.25). Catalysed by 3'-phosphoadenosine 5'-phosphosulfate synthase: papss2b, 129836354, papss1.
[Lipoyl-carrier protein E2]-N6-octanoyl-L-lysine <=> Enzyme N6-(dihydrolipoyl)lysine. [Lipoyl-carrier protein E2]-N6-octanoyl-L-lysine + [Fe-S] cluster scaffold protein carrying a [4Fe-4S]2+ cluster + 2 S-Adenosyl-L-methionine + 2 Reduced [2Fe-2S] ferredoxin + 8 H+ <=> Enzyme N6-(dihydrolipoyl)lysine + [Fe-S] cluster scaffold protein + 2 Hydrogen sulfide + 4 Fe2+ + 2 L-Methionine + 2 5'-Deoxyadenosine + 2 Oxidized [2Fe-2S] ferredoxin (R12423, EC 2.8.1.8). Catalysed by lipoyl synthase: 129843303, lias.
2,5-Dioxopentanoate <=> 2-Oxoglutarate. 2,5-Dioxopentanoate + NADP+ + H2O <=> 2-Oxoglutarate + NADPH + H+ (R00264, EC 1.2.1.3). Catalysed by aldehyde dehydrogenase (NAD+): 129822398, 129822399, aldh16a1, 129827587, 129831638, 129837367, 129857315, aldh3a2b.
Phenylpyruvate <=> L-Phenylalanine. L-Phenylalanine + 2-Oxoglutarate <=> Phenylpyruvate + L-Glutamate (R00694, EC 2.6.1.1, 2.6.1.5). Catalysed by tyrosine aminotransferase: 129862576, tat; aspartate aminotransferase, cytoplasmic: got1l1, 129828735, 129844117, 129851332, 129859794; aspartate aminotransferase, mitochondrial: 129834498, 129854215, got2a, 129867080.
L-Glutamate 5-semialdehyde <=> L-Glutamate. L-Glutamate 5-semialdehyde + NADP+ + H2O <=> L-Glutamate + NADPH + H+ (R13148, EC 1.2.1.88). Catalysed by 1-pyrroline-5-carboxylate dehydrogenase: 129815181, aldh4a1 (129849785).
D-Mannose 6-phosphate <=> 3-Deoxy-D-glycero-D-galacto-non-2-ulopyranosonate 9-phosphate. Phosphoenolpyruvate + D-Mannose 6-phosphate + H2O <=> 3-Deoxy-D-glycero-D-galacto-non-2-ulopyranosonate 9-phosphate + Orthophosphate (R11439, EC 2.5.1.132). Catalysed by sialic acid synthase: 129840954, 129841014, 129841015.
3-Deoxy-D-glycero-D-galacto-non-2-ulopyranosonate <=> CMP-3-deoxy-D-glycero-D-galacto-non-2-ulopyranosonate. CTP + 3-Deoxy-D-glycero-D-galacto-non-2-ulopyranosonate <=> Diphosphate + CMP-3-deoxy-D-glycero-D-galacto-non-2-ulopyranosonate (R11441, EC 2.7.7.92). Catalysed by N-acylneuraminate/3-deoxy-D-glycero-D-galacto-nononate cytidylyltransferase: 129838256, 129838257, 129838463, 129838464, 129840953, 129841283.
UDP-glucuronate <=> UDP-D-xylose. UDP-glucuronate <=> UDP-D-xylose + CO2 (R01384, EC 4.1.1.35). Catalysed by UDP-glucuronate decarboxylase: uxs1 (129820720).
